Organism: Rattus norvegicus
Category: Metabolite Pathway / Metabolic
Propagated by homology from SMP0020072

Reactions among these elements:
1. Dihydroxyacetone phosphate + NADH => Glycerol 3-phosphate + NAD; catalysed by Glycerol-3-phosphate dehydrogenase [NAD(+)], cytoplasmic
2. Tetracosanoyl-CoA   + Glycerol 3-phosphate => Coenzyme A + LysoPA(24:0/0:0); catalysed by Glycerol-3-phosphate acyltransferase (Gpat2)
3. LysoPA(24:0/0:0) + Tetradecanoyl-CoA  => Coenzyme A + PA(24:0/14:0); catalysed by 1-Acyl-sn-glycerol-3-phosphate acyltransferase
4. PA(24:0/14:0) + Water => DG(24:0/14:0/0:0) + Phosphate; catalysed by Phosphatidate phosphatase
5. DG(24:0/14:0/0:0) + Tetracosanoyl-CoA   => TG(24:0/14:0/24:0) + Coenzyme A; catalysed by Diacylglycerol O-acyltransferase

Proteins:
Glycerol-3-phosphate dehydrogenase [NAD(+)], cytoplasmic (Gpd1, Q5I0F4)

Metabolites:
Coenzyme A; DG(24:0/14:0/0:0); Dihydroxyacetone phosphate; Glycerol 3-phosphate; Hydrogen Ion; LysoPA(24:0/0:0); NAD; NADH; PA(24:0/14:0); Phosphate; Tetracosanoyl-CoA  ; Tetradecanoyl-CoA ; TG(24:0/14:0/24:0); Water

Summary:
A triglyceride (TG, triacylglycerol, TAG, or triacylglyceride) is an ester derived from glycerol and three fatty acids. Triglycerides are the main constituents of body fat in humans and other animals, as well as vegetable fat. They are also present in the blood to enable the bidirectional transference of adipose fat and blood glucose from the liver, and are a major component of human skin oils. (Wikipedia) De novo biosynthesis of triglycerides is also known as the phosphatidic acid pathway, and it is mainly associated with the liver and adipose tissue. All membrane-localized enzymes are coloured dark green in the image. First, dihydroxyacetone phosphate (or glycerone phosphate) from glycolysis is used by the cytosolic enzyme glycerol-3-phosphate dehydrogenase [NAD(+)] to synthesize sn-glycerol 3-phosphate. Second, the mitochondrial outer membrane enzyme glycerol-3-phosphate acyltransferase esterifies an acyl-group to the sn-1 position of sn-glycerol 3-phosphate to form 1-acyl-sn-glycerol 3-phosphate (lysophosphatidic acid or LPA). The next three steps are localized to the endoplasmic reticulum membrane. The enzyme 1-acyl-sn-glycerol-3-phosphate acyltransferase converts LPA into phosphatidic acid (1,2-diacyl-sn-glycerol 3-phosphate) by esterifying an acyl-group to the sn-2 position of the glycerol backbone. Next, magnesium-dependent phosphatidate phosphatase catalyzes the conversion of phosphatidic acid into diacylglycerol. Last, the enzyme diacylglycerol O-acyltransferase synthesizes triacylglycerol from diacylglycerol and a fatty acyl-CoA.

References:
PMID 15057822, PMID 22673903

Pathway: De Novo Triacylglycerol Biosynthesis TG(24:0/14:0/24:0) (SMP0169891)